JX_bin_8_pep (JianfengLiu1/Biohydrogen_GEMs_iMeta): Exchange and demand reactions
Organism: an organism or community that the file does not name
5 reactions.

Boundary reactions, extracellular space, both ways: Arbutin 6-phosphate; Propanoyl phosphate; Quinate.
Boundary reactions, cytosol, leaves the system: 4-Hydroxy-benzyl alcohol; Aminoacetaldehyde.